Model Exported from COBRA Toolbox (emilpaulitz/PCM): MetaCyc:pyridoxal 5'-phosphate salvage II (plants)
Organism: an organism or community that the file does not name
7 reactions and 2 genes.

1. pyridoxamine-5'-phosphate:oxygen oxidoreductase (deaminating) (R00277), EC 1.4.3.5
   H2O, water + O2, oxygen + H+, proton + Pyridoxamine phosphate → Ammonia + Hydrogen peroxide + Pyridoxal phosphate  (chloroplast)
   Genes: At5g49970
   Rhea 15817, 15818; KEGG R00277; MetaNetX MNXR103355
   Note: Imported from aragem model, gpr from Uniprot

2. pyridoxine 5'-phosphate:oxygen oxidoreductase (R00278), EC 1.4.3.5
   O2, oxygen + Pyridoxine phosphate → Hydrogen peroxide + Pyridoxal phosphate  (chloroplast)
   Genes: At5g49970
   Rhea 15149, 15150; KEGG R00278; MetaNetX MNXR102438
   Note: Imported from aragem model, gpr from Uniprot

3. pyridoxine:NADP+ 4-oxidoreductase (R01708), EC 1.1.1.65
   NADP+ + Pyridoxine ⇌ NADPH + H+, proton + Pyridoxal  (chloroplast)
   Genes: At5g53580
   Rhea 16129, 16130; KEGG R01708; MetaNetX MNXR103366
   Note: Imported from aragem model, gpr from Uniprot

4. ATP:pyridoxal 5'-phosphotransferase (R00174), EC 2.7.1.35
   Adenosine 5-triphosphate + H+, proton + Pyridoxal → Adenosine 5-diphosphate + Pyridoxal phosphate  (chloroplast)
   Rhea 10224, 10225; KEGG R00174; MetaNetX MNXR103361
   Note: Imported from aragem model, gpr from Uniprot

5. ATP:pyridoxine 5'-phosphotransferase (R01909), EC 2.7.1.35
   Adenosine 5-triphosphate + H+, proton + Pyridoxine → Adenosine 5-diphosphate + Pyridoxine phosphate  (chloroplast)
   Rhea 25108, 25109; KEGG R01909; MetaNetX MNXR103362
   Note: Imported from aragem model, gpr from Uniprot

6. pyridoxine-5'-phosphate phosphohydrolase (R01911), EC 3.1.3.74
   H2O, water + Pyridoxine phosphate → Orthophosphate + 2 H+, proton + Pyridoxine  (chloroplast)
   Rhea 25112, 25113; KEGG R01911; MetaNetX MNXR102440
   Note: Imported from aragem model, gpr from Uniprot

7. ATP:pyridoxal 5'-phosphotransferase (R02493), EC 2.7.1.35
   Adenosine 5-triphosphate + H+, proton + Pyridoxamine → Adenosine 5-diphosphate + Pyridoxamine phosphate  (chloroplast)
   Rhea 25104, 25105; KEGG R02493; MetaNetX MNXR103357
   Note: Imported from aragem model, gpr from Uniprot

Genes: At5g49970, At5g53580